Biosynthesis of vancomycin group antibiotics in Rahnella aquatilis HX2
Subsystem of Path2Models BMID000000141968, a genome-scale metabolic model of Rahnella aquatilis HX2. It holds 1 reaction and 1 gene.
The model assigns no subsystems; reactions are grouped by the KEGG pathway of their KEGG reaction, so a group may be only a fragment of its pathway. Arrows are two-way because the pipeline did not curate directions.

1. dTDPglucose 4,6-hydro-lyase, EC 4.2.1.46
   H2O + dTDP-4-dehydro-6-deoxy-alpha-D-glucose ⇌ dTDP-alpha-D-glucose  (intracellular)
   Genes: Q7S_08545